A KEGG organism pathway
Organism: Nitrospira defluvii (Prokaryotes > Bacteria > Nitrospirota > Nitrospira) (part 5 of 6)
The steps and any description are KEGG's general ones. This genome's genes are matched to them by orthology.

Further reactions
- L-Aspartate 4-semialdehyde <=> L-2,4-Diaminobutanoate. L-Glutamate + L-Aspartate 4-semialdehyde <=> 2-Oxoglutarate + L-2,4-Diaminobutanoate (R06977, EC 2.6.1.76). Catalysed by diaminobutyrate-2-oxoglutarate transaminase: dat (NIDE2154).
- Homogentisate <=> 4-Maleylacetoacetate. Homogentisate + Oxygen <=> 4-Maleylacetoacetate (R02519, EC 1.13.11.5). Catalysed by homogentisate 1,2-dioxygenase: NIDE3110.
- 8-Amino-7-(carboxyamino)nonanoate <=> Dethiobiotin. 8-Amino-7-(carboxyamino)nonanoate + ATP <=> Dethiobiotin + ADP + Orthophosphate (R12934, EC 6.3.3.3). Catalysed by dethiobiotin synthetase: bioD.
- D-Glucose 1-phosphate <=> CDP-glucose. CTP + D-Glucose 1-phosphate <=> Diphosphate + CDP-glucose (R00956, EC 2.7.7.33). Catalysed by glucose-1-phosphate cytidylyltransferase: rfbF (NIDE2890).
- CDP-4-dehydro-6-deoxy-D-glucose <=> CDP-4-dehydro-3,6-dideoxy-D-glucose. CDP-4-dehydro-3,6-dideoxy-D-glucose + NAD+ + H2O <=> CDP-4-dehydro-6-deoxy-D-glucose + NADH + H+ (R03391, EC 1.17.1.1). Catalysed by CDP-4-dehydro-6-deoxyglucose reductase, E1: NIDE2326.
- CDP-4-dehydro-6-deoxy-D-glucose <=> CDP-4-dehydro-3,6-dideoxy-D-glucose. CDP-4-dehydro-3,6-dideoxy-D-glucose + NADP+ + H2O <=> CDP-4-dehydro-6-deoxy-D-glucose + NADPH + H+ (R03392, EC 1.17.1.1). Catalysed by CDP-4-dehydro-6-deoxyglucose reductase, E1: NIDE2326.
- CDP-3,6-dideoxy-D-glucose <=> CDP-3,6-dideoxy-D-mannose (R04266, EC 5.1.3.10). Catalysed by CDP-paratose 2-epimerase: rfbE (NIDE2875).
- Decaprenol phosphate + UDP-N-acetyl-D-glucosamine <=> GlcNAc-pyrophosphoryldecaprenol. UDP-N-acetyl-D-glucosamine + Decaprenol phosphate <=> UMP + GlcNAc-pyrophosphoryldecaprenol (R12075, EC 2.7.8.35). Catalysed by UDP-GlcNAc:undecaprenyl-phosphate/decaprenyl-phosphate GlcNAc-1-phosphate transferase: NIDE2404, NIDE3420.
- 1D-myo-Inositol 3-phosphate <=> myo-Inositol. 1D-myo-Inositol 3-phosphate + H2O <=> myo-Inositol + Orthophosphate (R01187, EC 3.1.3.25). Catalysed by myo-inositol-1(or 4)-monophosphatase: suhB (NIDE0161), NIDE4351.
- L-Arginine <=> Agmatine. L-Arginine <=> Agmatine + CO2 (R00566, EC 4.1.1.19). Catalysed by arginine decarboxylase: pdaD (NIDE3973).
- 2-Oxo-2,3-dihydrofuran-5-acetate <=> 3-Oxoadipate. 2-Oxo-2,3-dihydrofuran-5-acetate + H2O <=> 3-Oxoadipate (R02991, EC 3.1.1.24). Catalysed by 3-oxoadipate enol-lactonase: NIDE2599.
- 1-Acyl-sn-glycerol 3-phosphate <=> Phosphatidate. Phosphatidate + CoA <=> 1-Acyl-sn-glycerol 3-phosphate + Acyl-CoA (R02241, EC 2.3.1.51). Catalysed by 1-acyl-sn-glycerol-3-phosphate acyltransferase: NIDE0425.
- (S)-1-Pyrroline-5-carboxylate <=> L-Proline. L-Proline + NAD+ <=> (S)-1-Pyrroline-5-carboxylate + NADH + H+ (R01248, EC 1.5.1.2). Catalysed by pyrroline-5-carboxylate reductase: proC.
- Prephenate <=> Phenylpyruvate. Prephenate <=> Phenylpyruvate + H2O + CO2 (R01373, EC 4.2.1.51). Catalysed by chorismate mutase / prephenate dehydratase: pheA.
- Phenylpyruvate <=> L-Phenylalanine. L-Phenylalanine + 2-Oxoglutarate <=> Phenylpyruvate + L-Glutamate (R00694, EC 2.6.1.1, 2.6.1.9). Catalysed by aspartate aminotransferase: aspC; histidinol-phosphate aminotransferase: hisC.
- alpha-D-Glucose 6-phosphate <=> D-Glucose 1-phosphate. D-Glucose 1-phosphate <=> alpha-D-Glucose 6-phosphate (R00959, EC 5.4.2.2). Catalysed by phosphoglucomutase: pgm; phosphomannomutase / phosphoglucomutase: manB_pgm.
- Benzyl alcohol <=> Benzaldehyde. Benzyl alcohol + NAD+ <=> Benzaldehyde + NADH + H+ (R01763, EC 1.1.1.90). Catalysed by aryl-alcohol dehydrogenase: xylB.
- Fe-coproporphyrin III <=> Heme. Fe-coproporphyrin III + 2 S-Adenosyl-L-methionine <=> Heme + 2 CO2 + 2 5'-Deoxyadenosine + 2 L-Methionine (R12002, EC 1.3.98.6). Catalysed by AdoMet-dependent heme synthase: NIDE0561.
- L-Arogenate <=> L-Phenylalanine. L-Arogenate <=> L-Phenylalanine + H2O + CO2 (R00691, EC 4.2.1.51). Catalysed by chorismate mutase / prephenate dehydratase: pheA.
- UDP-glucuronate <=> UDP-D-xylose. UDP-glucuronate <=> UDP-D-xylose + CO2 (R01384, EC 4.1.1.35). Catalysed by UDP-glucuronate decarboxylase: NIDE2888.
- Nitrate <=> Nitrite. Nitrate + Hydroquinone <=> Nitrite + Quinone + H2O (R09497, EC 1.7.5.1). Catalysed by nitrate reductase / nitrite oxidoreductase, alpha subunit: nxrA1, nxrA2; nitrate reductase / nitrite oxidoreductase, beta subunit: nxrB1, nxrB2.
- Nitrite <=> Ammonia. Ammonia + 2 H2O + 6 Ferricytochrome c <=> Nitrite + 6 Ferrocytochrome c + 6 H+ (R05712, EC 1.7.2.2). Catalysed by cytochrome c nitrite reductase small subunit: NIDE3339.
- Thiosulfate <=> Tetrathionate. 2 Thiosulfate + 2 Ferricytochrome c <=> Tetrathionate + 2 Ferrocytochrome c (R00029, EC 1.8.2.2). Catalysed by thiosulfate dehydrogenase: NIDE3886.
- UDP-N-acetyl-alpha-D-glucosamine <=> UDP-N-acetyl-D-mannosamine (R00420, EC 5.1.3.14). Catalysed by UDP-N-acetylglucosamine 2-epimerase (non-hydrolysing): wecB (NIDE2377).
- Hexadecanoic acid <=> Palmitoyl-CoA. ATP + Hexadecanoic acid + CoA <=> AMP + Palmitoyl-CoA + Diphosphate (R01280, EC 6.2.1.3). Catalysed by long-chain-fatty-acid---CoA ligase: fadD (NIDE3105), NIDE3128.
- Ubiquinone + NADH + H+ => Ubiquinol + NAD+. Ubiquinone + NADH + H+ + 4 H+ <=> Ubiquinol + NAD+ + 4 H+ (R11945, EC 7.1.1.2). Catalysed by NADH-quinone oxidoreductase subunit A: nuoA (NIDE0236), nuoA (NIDE0615); NADH-quinone oxidoreductase subunit B: nuoB (NIDE0235), nuoB (NIDE0614); NADH-quinone oxidoreductase subunit C: nuoC (NIDE0234); NADH-quinone oxidoreductase subunit D: nuoD (NIDE0233); NADH-quinone oxidoreductase subunit E: nuoE (NIDE0612), fdsG (NIDE1930); NADH-quinone oxidoreductase subunit F: nuoF (NIDE0611), nuoF (NIDE3560); NADH-quinone oxidoreductase subunit H: nuoH (NIDE0608); NADH-quinone oxidoreductase subunit I: nuoI (NIDE0231), nuoI (NIDE0607); NADH-quinone oxidoreductase subunit J: nuoJ (NIDE0230), nuoJ (NIDE0606); NADH-quinone oxidoreductase subunit K: nuoK (NIDE0229), nuoK (NIDE0605); NADH-quinone oxidoreductase subunit L: nuoL (NIDE0228), nuoL (NIDE0604), NIDE1769, NIDE4386; NADH-quinone oxidoreductase subunit M: nuoM2 (NIDE0226), nuoM1 (NIDE0227), nuoM (NIDE0603), NIDE4387; NADH-quinone oxidoreductase subunit N: nuoN (NIDE0225), nuoN (NIDE0602); NADH-quinone oxidoreductase subunit C/D: nuoCD (NIDE0613).
- D-Ribose 5-phosphate <=> 5-Phospho-alpha-D-ribose 1-diphosphate. ATP + D-Ribose 5-phosphate <=> AMP + 5-Phospho-alpha-D-ribose 1-diphosphate (R01049, EC 2.7.6.1). Catalysed by ribose-phosphate pyrophosphokinase: prsA (NIDE0781).
- 2-Oxoadipate <=> Glutaryl-CoA. 2-Oxoadipate + CoA + NAD+ <=> Glutaryl-CoA + CO2 + NADH + H+ (R01933, EC 1.2.1.-). Catalysed by dihydrolipoyl dehydrogenase: lpd.
- Malonyl-[acyl-carrier protein] + Hexadecanoyl-[acp] <=> 3-Oxostearoyl-[acp]. Hexadecanoyl-[acp] + Malonyl-[acyl-carrier protein] <=> 3-Oxostearoyl-[acp] + Acyl-carrier protein + CO2 (R07762, EC 2.3.1.179, 2.3.1.41). Catalysed by 3-oxoacyl-[acyl-carrier-protein] synthase I: NIDE1991; 3-oxoacyl-[acyl-carrier-protein] synthase II: fabF, fabF2, fabF3.
- 3-Oxostearoyl-[acp] <=> (3R)-3-Hydroxyoctadecanoyl-[acyl-carrier protein]. 3-Oxostearoyl-[acp] + NADPH + H+ <=> (3R)-3-Hydroxyoctadecanoyl-[acyl-carrier protein] + NADP+ (R07763, EC 1.1.1.100). Catalysed by 3-oxoacyl-[acyl-carrier protein] reductase: fabG2, fabG, fabG3, fabG4, fabG5.
- (3R)-3-Hydroxyoctadecanoyl-[acyl-carrier protein] <=> (2E)-Octadecenoyl-[acp]. (3R)-3-Hydroxyoctadecanoyl-[acyl-carrier protein] <=> (2E)-Octadecenoyl-[acp] + H2O (R07764, EC 2.3.1.-, 4.2.1.-). Catalysed by 3-hydroxyacyl-[acyl-carrier-protein] dehydratase: fabZ.
- (2E)-Octadecenoyl-[acp] <=> Octadecanoyl-[acyl-carrier protein]. (2E)-Octadecenoyl-[acp] + NADH + H+ <=> Octadecanoyl-[acyl-carrier protein] + NAD+ (R07765, EC 1.3.1.9). Catalysed by enoyl-[acyl-carrier protein] reductase I: fabI.
- CoA <=> Acyl-carrier protein. CoA + Apo-[acyl-carrier protein] <=> Adenosine 3',5'-bisphosphate + Acyl-carrier protein (R01625, EC 2.7.8.-). Catalysed by 4'-phosphopantetheinyl transferase: NIDE1744.
- Pantetheine 4'-phosphate <=> Dephospho-CoA. Dephospho-CoA + H2O <=> Pantetheine 4'-phosphate + AMP (R03036, EC 3.6.1.9). Catalysed by nucleoside triphosphate diphosphatase: mazG (NIDE1220).
- Acetoacetyl-CoA <=> (S)-3-Hydroxybutanoyl-CoA. (S)-3-Hydroxybutanoyl-CoA + NADP+ <=> Acetoacetyl-CoA + NADPH + H+ (R01976, EC 1.1.1.157). Catalysed by 3-hydroxybutyryl-CoA dehydrogenase: paaH.
- (S)-3-Hydroxybutanoyl-CoA <=> (R)-3-Hydroxybutanoyl-CoA (R03276, EC 5.1.2.3). Catalysed by 3-hydroxyacyl-CoA dehydrogenase / enoyl-CoA hydratase / 3-hydroxybutyryl-CoA epimerase: NIDE3103.
- 2,5-Dichloro-4-oxohex-2-enedioate <=> 2,5-Dichloro-carboxymethylenebut-2-en-4-olide. 2,5-Dichloro-carboxymethylenebut-2-en-4-olide + H2O <=> 2,5-Dichloro-4-oxohex-2-enedioate (R06835, EC 3.1.1.45). Catalysed by carboxymethylenebutenolidase: NIDE2255.
- L-Glutamate <=> L-Glutamine. L-Glutamine + H2O <=> L-Glutamate + Ammonia (R00256, EC 3.5.1.2, 6.3.5.5). Catalysed by carbamoyl-phosphate synthase large subunit: carB; carbamoyl-phosphate synthase small subunit: carA; phosphoribosylformylglycinamidine synthase subunit PurQ / glutaminase: purQ.
- 2-Oxoglutarate <=> L-Glutamate. 2 L-Glutamate + NADP+ <=> L-Glutamine + 2-Oxoglutarate + NADPH + H+ (R00114, EC 1.4.1.13). Catalysed by glutamate synthase (NADPH) small chain: gltD.
- L-Glutamate <=> (S)-1-Pyrroline-5-carboxylate. (S)-1-Pyrroline-5-carboxylate + NAD+ + 2 H2O <=> L-Glutamate + NADH + H+ (R00707, EC 1.2.1.88). Catalysed by RHH-type transcriptional regulator, proline utilization regulon repressor / proline dehydrogenase / delta 1-pyrroline-5-carboxylate dehydrogenase: putA.
- 2-Oxoglutarate <=> L-Glutamate. L-Glutamate + NAD+ + H2O <=> 2-Oxoglutarate + Ammonia + NADH + H+ (R00243, EC 1.4.1.3). Catalysed by glutamate dehydrogenase (NAD(P)+): gdhA.
- (4R)-4-Hydroxy-2-oxoglutarate <=> L-erythro-4-Hydroxyglutamate. L-erythro-4-Hydroxyglutamate + 2-Oxoglutarate <=> (4R)-4-Hydroxy-2-oxoglutarate + L-Glutamate (R05052, EC 2.6.1.1). Catalysed by aspartate aminotransferase: aspC.
- L-erythro-4-Hydroxyglutamate <=> L-1-Pyrroline-3-hydroxy-5-carboxylate. L-1-Pyrroline-3-hydroxy-5-carboxylate + NAD+ + 2 H2O <=> L-erythro-4-Hydroxyglutamate + NADH + H+ (R04444, EC 1.2.1.88). Catalysed by RHH-type transcriptional regulator, proline utilization regulon repressor / proline dehydrogenase / delta 1-pyrroline-5-carboxylate dehydrogenase: putA.
- L-erythro-4-Hydroxyglutamate <=> L-1-Pyrroline-3-hydroxy-5-carboxylate. L-1-Pyrroline-3-hydroxy-5-carboxylate + NADP+ + 2 H2O <=> L-erythro-4-Hydroxyglutamate + NADPH + H+ (R04445, EC 1.2.1.88). Catalysed by RHH-type transcriptional regulator, proline utilization regulon repressor / proline dehydrogenase / delta 1-pyrroline-5-carboxylate dehydrogenase: putA.
- L-erythro-4-Hydroxyglutamate <=> L-4-Hydroxyglutamate semialdehyde. L-erythro-4-Hydroxyglutamate + NADH + H+ <=> L-4-Hydroxyglutamate semialdehyde + NAD+ + H2O (R05051, EC 1.2.1.88). Catalysed by RHH-type transcriptional regulator, proline utilization regulon repressor / proline dehydrogenase / delta 1-pyrroline-5-carboxylate dehydrogenase: putA.
- (4R)-4-Hydroxy-2-oxoglutarate <=> L-erythro-4-Hydroxyglutamate. D-Aspartate + (4R)-4-Hydroxy-2-oxoglutarate <=> Oxaloacetate + L-erythro-4-Hydroxyglutamate (R05053, EC 2.6.1.21). Catalysed by D-alanine transaminase: dat (NIDE4136).
- L-Serine + Glyoxylate <=> Glycine + Hydroxypyruvate. L-Serine + Pyruvate <=> Hydroxypyruvate + L-Alanine (R00585, EC 2.6.1.51). Catalysed by alanine-glyoxylate transaminase / serine-glyoxylate transaminase / serine-pyruvate transaminase: NIDE1160.
- Glycine <=> L-2-Amino-3-oxobutanoic acid. Acetyl-CoA + Glycine <=> CoA + L-2-Amino-3-oxobutanoic acid (R00371, EC 2.3.1.29). Catalysed by glycine C-acetyltransferase: bioF (NIDE3447), kbl (NIDE4184).
- Glycine <=> L-Threonine. L-Threonine <=> Glycine + Acetaldehyde (R00751, EC 4.1.2.48). Catalysed by threonine aldolase: ltaE (NIDE2207).
- L-Threonine <=> L-2-Amino-3-oxobutanoic acid. L-Threonine + NAD+ <=> L-2-Amino-3-oxobutanoic acid + NADH + H+ (R01465, EC 1.1.1.103). Catalysed by threonine 3-dehydrogenase: tdh (NIDE4183).
- Acetate <=> Acetyl-CoA. ATP + Acetate + CoA <=> ADP + Acetyl-CoA + Orthophosphate (R00229, EC 6.2.1.13). Catalysed by acetate---CoA ligase (ADP-forming): NIDE3866.
- Acetate <=> Acetyl adenylate. ATP + Acetate <=> Diphosphate + Acetyl adenylate (R00316, EC 6.2.1.1). Catalysed by acetyl-CoA synthetase: acsA.
- Acetyl adenylate <=> Acetyl-CoA. Acetyl adenylate + CoA <=> AMP + Acetyl-CoA (R00236, EC 6.2.1.1). Catalysed by acetyl-CoA synthetase: acsA.
- Acetyl phosphate <=> Acetate. Acetyl phosphate + H2O <=> Acetate + Orthophosphate (R00317, EC 3.6.1.7). Catalysed by acylphosphatase: acyP (NIDE1245).
- L-Cysteate <=> 3-Sulfopyruvate. L-Cysteate + 2-Oxoglutarate <=> 3-Sulfopyruvate + L-Glutamate (R02433, EC 2.6.1.1). Catalysed by aspartate aminotransferase: aspC.
- Pyruvate <=> D-Alanine. D-Alanine + 2-Oxoglutarate <=> Pyruvate + D-Glutamate (R01148, EC 2.6.1.21). Catalysed by D-alanine transaminase: dat.
- D-Alanine <=> D-Alanyl-D-alanine. ATP + 2 D-Alanine <=> ADP + Orthophosphate + D-Alanyl-D-alanine (R01150, EC 6.3.2.4). Catalysed by D-alanine-D-alanine ligase: ddlA (NIDE0474), ddlB (NIDE0764).
- Pyruvate <=> D-Alanine. D-Amino acid + Pyruvate <=> 2-Oxo acid + D-Alanine (R01344, EC 2.6.1.21). Catalysed by D-alanine transaminase: dat.
- Pyruvate <=> Mercaptopyruvate. Mercaptopyruvate + Thioredoxin <=> Hydrogen sulfide + Pyruvate + Thioredoxin disulfide (R03105, EC 2.8.1.2). Catalysed by thiosulfate/3-mercaptopyruvate sulfurtransferase: NIDE3220.
- 3-Sulfinylpyruvate <=> 3-Sulfino-L-alanine. 3-Sulfino-L-alanine + 2-Oxoglutarate <=> 3-Sulfinylpyruvate + L-Glutamate (R02619, EC 2.6.1.1). Catalysed by aspartate aminotransferase: aspC.
- L-Cysteine + [Enzyme]-cysteine <=> [Enzyme]-S-sulfanylcysteine. [Enzyme]-cysteine + L-Cysteine <=> [Enzyme]-S-sulfanylcysteine + L-Alanine (R07460, EC 2.8.1.7). Catalysed by cysteine desulfurase: iscS (NIDE4024).
- Mercaptopyruvate <=> L-Cysteine. L-Cysteine + 2-Oxoglutarate <=> Mercaptopyruvate + Glutamate (R00896, EC 2.6.1.1). Catalysed by aspartate aminotransferase: aspC.
- Phosphoenolpyruvate <=> Pyruvate. Nucleoside triphosphate + Pyruvate <=> NDP + Phosphoenolpyruvate (R02320, EC 2.7.1.40). Catalysed by pyruvate kinase: pykF, pykA.
- Oxaloacetate <=> L-Aspartate. L-Aspartate + H2O + Oxygen <=> Oxaloacetate + Ammonia + Hydrogen peroxide (R00357, EC 1.4.3.16). Catalysed by L-aspartate oxidase: nadB.
- L-Threonine O-3-phosphate <=> D-1-Aminopropan-2-ol O-phosphate. L-Threonine O-3-phosphate <=> D-1-Aminopropan-2-ol O-phosphate + CO2 (R06530, EC 4.1.1.81). Catalysed by threonine-phosphate decarboxylase: cobD (NIDE2661).
- Glyoxylate <=> Glycolate. Glycolate + NAD+ <=> Glyoxylate + NADH + H+ (R00717, EC 1.1.1.26). Catalysed by glyoxylate reductase: ghrB.
- 2-Oxoglutarate <=> Succinyl-CoA. 2-Oxoglutarate + CoA + NAD+ <=> Succinyl-CoA + CO2 + NADH + H+ (R08549, EC 1.2.1.105). Catalysed by dihydrolipoyl dehydrogenase: lpd.
- D-Glutamate <=> D-Glutamine. D-Glutamine + H2O <=> D-Glutamate + Ammonia (R01579, EC 3.5.1.2). Catalysed by phosphoribosylformylglycinamidine synthase subunit PurQ / glutaminase: purQ.
- trans,trans-Farnesyl diphosphate <=> Squalene. 2 trans,trans-Farnesyl diphosphate + NADPH + H+ <=> Squalene + 2 Diphosphate + NADP+ (R06223, EC 2.5.1.21). Catalysed by farnesyl-diphosphate farnesyltransferase: NIDE1238.
- 2-Hydroxy-6-oxoocta-2,4,7-trienoate <=> 3-Vinylcatechol. 3-Vinylcatechol + Oxygen <=> 2-Hydroxy-6-oxoocta-2,4,7-trienoate (R05404, EC 1.13.11.2). Catalysed by catechol 2,3-dioxygenase: NIDE0016.
- 2-Methylprop-2-enoyl-CoA <=> (S)-3-Hydroxyisobutyryl-CoA. 2-Methylprop-2-enoyl-CoA + H2O <=> (S)-3-Hydroxyisobutyryl-CoA (R04224, EC 4.2.1.17). Catalysed by 3-hydroxyacyl-CoA dehydrogenase / enoyl-CoA hydratase / 3-hydroxybutyryl-CoA epimerase: NIDE3103.
- (S)-3-Hydroxyisobutyrate <=> (S)-Methylmalonate semialdehyde. (S)-3-Hydroxyisobutyrate + NAD+ <=> (S)-Methylmalonate semialdehyde + NADH + H+ (R05066, EC 1.1.1.31). Catalysed by 3-hydroxyisobutyrate dehydrogenase: NIDE1138, NIDE4352.
- D-Phenylalanine <=> Phenylpyruvate. D-Phenylalanine + 2-Oxoglutarate <=> Phenylpyruvate + D-Glutamate (R01582, EC 2.6.1.21). Catalysed by D-alanine transaminase: dat.
- L-Tyrosine + 3,4-Dihydroxy-L-phenylalanine <=> Dopaquinone. 3,4-Dihydroxy-L-phenylalanine + L-Tyrosine + Oxygen <=> Dopaquinone + 3,4-Dihydroxy-L-phenylalanine + H2O (R02078, EC 1.10.3.1). Catalysed by polyphenol oxidase: NIDE3206.
- Itaconate <=> Itaconyl-CoA. ATP + Itaconate + CoA <=> ADP + Orthophosphate + Itaconyl-CoA (R02404, EC 6.2.1.5). Catalysed by succinyl-CoA synthetase alpha subunit: sucD; succinyl-CoA synthetase beta subunit: sucC.
- D-Fructose 6-phosphate <=> D-Fructose 1,6-bisphosphate. Diphosphate + D-Fructose 6-phosphate <=> Orthophosphate + D-Fructose 1,6-bisphosphate (R00764, EC 2.7.1.90). Catalysed by ATP-dependent phosphofructokinase / diphosphate-dependent phosphofructokinase: pfkA.
- GTP <=> GMP. GTP + H2O <=> GMP + Diphosphate (R00426, EC 3.6.1.9). Catalysed by nucleoside triphosphate diphosphatase: mazG.
- GTP <=> Guanosine 3'-diphosphate 5'-triphosphate. ATP + GTP <=> AMP + Guanosine 3'-diphosphate 5'-triphosphate (R00429, EC 2.7.6.5). Catalysed by GTP diphosphokinase / guanosine-3',5'-bis(diphosphate) 3'-diphosphatase: relA (NIDE3263).
- Guanosine 3'-diphosphate 5'-triphosphate <=> Guanosine 3',5'-bis(diphosphate). Guanosine 3'-diphosphate 5'-triphosphate + H2O <=> Guanosine 3',5'-bis(diphosphate) + Orthophosphate (R03409, EC 3.6.1.11, 3.6.1.40). Catalysed by exopolyphosphatase / guanosine-5'-triphosphate,3'-diphosphate pyrophosphatase: NIDE1410, NIDE2415.
- Guanosine 3',5'-bis(diphosphate) <=> GDP. Guanosine 3',5'-bis(diphosphate) + H2O <=> GDP + Diphosphate (R00336, EC 3.1.7.2). Catalysed by GTP diphosphokinase / guanosine-3',5'-bis(diphosphate) 3'-diphosphatase: relA.
- GDP <=> GTP. GTP + Pyruvate <=> GDP + Phosphoenolpyruvate (R00430, EC 2.7.1.40). Catalysed by pyruvate kinase: pykF, pykA.
- GTP <=> 3',5'-Cyclic GMP. GTP <=> 3',5'-Cyclic GMP + Diphosphate (R00434, EC 4.6.1.1). Catalysed by adenylate cyclase: NIDE1116, NIDE1957.
- 3',5'-Cyclic GMP <=> GMP. 3',5'-Cyclic GMP + H2O <=> GMP (R01234, EC 3.1.4.17). Catalysed by 3',5'-cyclic-nucleotide phosphodiesterase: NIDE3961.
- Guanine <=> GMP. GMP + Diphosphate <=> Guanine + 5-Phospho-alpha-D-ribose 1-diphosphate (R01229, EC 2.4.2.8). Catalysed by hypoxanthine phosphoribosyltransferase: hpt (NIDE2738).
- Xanthine <=> Xanthosine 5'-phosphate. Xanthosine 5'-phosphate + Diphosphate <=> Xanthine + 5-Phospho-alpha-D-ribose 1-diphosphate (R02142, EC 2.4.2.8). Catalysed by hypoxanthine phosphoribosyltransferase: hpt.
- Xanthosine 5'-phosphate <=> Xanthosine. Xanthosine 5'-phosphate + H2O <=> Xanthosine + Orthophosphate (R02719, EC 3.1.3.5). Catalysed by 5'/3'-nucleotidase: surE.
- dGTP <=> dGMP. dGTP + H2O <=> dGMP + Diphosphate (R01855, EC 3.6.1.-). Catalysed by XTP/dITP diphosphohydrolase: rdgB (NIDE1872).
- Deoxyguanosine <=> dGMP. dGMP + H2O <=> Deoxyguanosine + Orthophosphate (R01968, EC 3.1.3.5). Catalysed by 5'/3'-nucleotidase: surE.
- Tetrahydrofolate <=> Folinic acid. Folinic acid + L-Glutamate <=> Tetrahydrofolate + N-Formyl-L-glutamate (R03189, EC 2.1.2.5). Catalysed by glutamate formiminotransferase / formiminotetrahydrofolate cyclodeaminase: NIDE4164.
- 5,10-Methenyltetrahydrofolate <=> 5-Formiminotetrahydrofolate. 5-Formiminotetrahydrofolate + H+ <=> 5,10-Methenyltetrahydrofolate + Ammonia (R02302, EC 4.3.1.4). Catalysed by glutamate formiminotransferase / formiminotetrahydrofolate cyclodeaminase: NIDE4164.
- Tetrahydrofolate <=> 10-Formyltetrahydrofolate. L-Methionyl-tRNA + 10-Formyltetrahydrofolate <=> Tetrahydrofolate + N-Formylmethionyl-tRNA (R03940, EC 2.1.2.9). Catalysed by methionyl-tRNA formyltransferase: fmt (NIDE0395).
- Tetrahydrofolate <=> 5,10-Methenyltetrahydrofolate. 5'-Phosphoribosylglycinamide + 5,10-Methenyltetrahydrofolate + H2O <=> 5'-Phosphoribosyl-N-formylglycinamide + Tetrahydrofolate (R04326, EC 2.1.2.2). Catalysed by phosphoribosylglycinamide formyltransferase 1: purN.
- Thiosulfate <=> Sulfite. Thiosulfate + Cyanide ion <=> Sulfite + Thiocyanate (R01931, EC 2.8.1.1). Catalysed by thiosulfate/3-mercaptopyruvate sulfurtransferase: NIDE3220.
- P1,P4-Bis(5'-adenosyl)tetraphosphate <=> ADP. P1,P4-Bis(5'-adenosyl)tetraphosphate + H2O <=> 2 ADP (R00125, EC 3.6.1.41). Catalysed by bis(5'-nucleosyl)-tetraphosphatase (symmetrical): apaH (NIDE0814).
- Adenosine <=> Adenine. Adenosine + Orthophosphate <=> Adenine + alpha-D-Ribose 1-phosphate (R01561, EC 2.4.2.1). Catalysed by purine-nucleoside/S-methyl-5'-thioadenosine phosphorylase / adenosine deaminase: NIDE0768.
- AMP <=> Adenine. AMP + Diphosphate <=> Adenine + 5-Phospho-alpha-D-ribose 1-diphosphate (R00190, EC 2.4.2.7). Catalysed by adenine phosphoribosyltransferase: apt (NIDE1247).
- ATP <=> AMP. ATP + H2O <=> AMP + Diphosphate (R00087, EC 3.6.1.9). Catalysed by nucleoside triphosphate diphosphatase: mazG.
- ATP <=> 3',5'-Cyclic AMP. ATP <=> 3',5'-Cyclic AMP + Diphosphate (R00089, EC 4.6.1.1). Catalysed by adenylate cyclase: NIDE1116, NIDE1957.
- 3',5'-Cyclic AMP <=> AMP. 3',5'-Cyclic AMP + H2O <=> AMP (R00191, EC 3.1.4.17). Catalysed by 3',5'-cyclic-nucleotide phosphodiesterase: NIDE3961.
- dATP <=> dADP. dATP + Pyruvate <=> dADP + Phosphoenolpyruvate (R01138, EC 2.7.1.40). Catalysed by pyruvate kinase: pykF, pykA.
- dADP <=> dAMP. ATP + dAMP <=> ADP + dADP (R01547, EC 2.7.4.3). Catalysed by adenylate kinase: adk.
- dAMP <=> Deoxyadenosine. dAMP + H2O <=> Deoxyadenosine + Orthophosphate (R02088, EC 3.1.3.5). Catalysed by 5'/3'-nucleotidase: surE.
- Methanesulfonic acid <=> Sulfite. Methanesulfonic acid + Reduced FMN + Oxygen <=> FMN + Sulfite + H2O + Formaldehyde (R10206, EC 1.14.14.34, 1.14.14.5). Catalysed by alkanesulfonate monooxygenase: NIDE2693.
- S-Methyl-5-thio-D-ribulose 1-phosphate <=> S-Methyl-1-thio-D-xylulose 5-phosphate (R12718, EC 5.3.3.23). Catalysed by S-methyl-5-thioribulose 1-phosphate isomerase: rlp (NIDE1881).
- Cob(I)yrinate a,c diamide <=> Adenosyl cobyrinate a,c diamide. Cob(I)yrinate a,c diamide + ATP <=> Adenosyl cobyrinate a,c diamide + Triphosphate (R05220, EC 2.5.1.17). Catalysed by cob(I)alamin adenosyltransferase: cobO; cob(I)alamin adenosyltransferase: btuR.
- 1-(5'-Phosphoribosyl)-5-amino-4-imidazolecarboxamide <=> 5-Amino-4-imidazolecarboxyamide. 1-(5'-Phosphoribosyl)-5-amino-4-imidazolecarboxamide + Diphosphate <=> 5-Amino-4-imidazolecarboxyamide + 5-Phospho-alpha-D-ribose 1-diphosphate (R04378, EC 2.4.2.7). Catalysed by adenine phosphoribosyltransferase: apt.
- IMP <=> Hypoxanthine. IMP + Diphosphate <=> Hypoxanthine + 5-Phospho-alpha-D-ribose 1-diphosphate (R01132, EC 2.4.2.8). Catalysed by hypoxanthine phosphoribosyltransferase: hpt.
- Dimethylallyl diphosphate <=> tRNA containing 6-isopentenyladenosine. Dimethylallyl diphosphate + tRNA adenine <=> Diphosphate + tRNA containing 6-isopentenyladenosine (R01122, EC 2.5.1.75). Catalysed by tRNA dimethylallyltransferase: miaA (NIDE3355).
- 2-Oxobutanoate <=> Propanoyl-CoA. 2 Oxidized ferredoxin + 2-Oxobutanoate + CoA <=> 2 Reduced ferredoxin + Propanoyl-CoA + CO2 + 2 H+ (R01199, EC 1.2.7.1). Catalysed by pyruvate ferredoxin oxidoreductase alpha subunit: forA, porA, vorA; pyruvate ferredoxin oxidoreductase beta subunit: forB, porB, porB2-C, forB2, vorB; pyruvate ferredoxin oxidoreductase delta subunit: porE; pyruvate ferredoxin oxidoreductase gamma subunit: forC, porC, vorCD.
- D-Fructose 1-phosphate <=> Glycerone phosphate. D-Fructose 1-phosphate <=> Glycerone phosphate + D-Glyceraldehyde (R02568, EC 4.1.2.13). Catalysed by fructose 1,6-bisphosphate aldolase/phosphatase: fbpV; fructose-bisphosphate aldolase, class I: fbaB.
- alpha-D-Glucose <=> beta-D-Glucose (R01602, EC 5.1.3.3). Catalysed by aldose 1-epimerase: NIDE3181.
- beta-D-Glucose <=> beta-D-Glucose 6-phosphate. ATP + beta-D-Glucose <=> ADP + beta-D-Glucose 6-phosphate (R01600, EC 2.7.1.2). Catalysed by glucokinase: glk.
- CTP <=> CMP. CTP + H2O <=> CMP + Diphosphate (R00515, EC 3.6.1.9, 3.6.1.-). Catalysed by nucleoside triphosphate diphosphatase: mazG; nucleoside triphosphate pyrophosphatase: maf (NIDE3956).
- CMP <=> Cytidine. CMP + H2O <=> Cytidine + Orthophosphate (R00511, EC 3.1.3.5). Catalysed by 5'/3'-nucleotidase: surE.
- CDP <=> CMP. ATP + CMP <=> ADP + CDP (R00512, EC 2.7.4.25). Catalysed by CMP/dCMP kinase: cmk (NIDE0424).
- dCTP <=> dUTP. dCTP + H2O <=> dUTP + Ammonia (R02325, EC 3.5.4.13). Catalysed by dCTP deaminase: dcd (NIDE3575).
- dUDP <=> dUMP. ATP + dUMP <=> ADP + dUDP (R02098, EC 2.7.4.9). Catalysed by dTMP kinase: tmk.
- L-Lysine <=> (3S)-3,6-Diaminohexanoate (R00461, EC 5.4.3.2). Catalysed by lysine 2,3-aminomutase: kamA (NIDE3574).
- D-Lysine <=> 6-Amino-2-oxohexanoate. D-Lysine + 2-Oxo acid <=> 6-Amino-2-oxohexanoate + D-Amino acid (R02851, EC 2.6.1.21). Catalysed by D-alanine transaminase: dat.
- L-Serine <=> 5,10-Methylenetetrahydromethanopterin. L-Serine + 5,6,7,8-Tetrahydromethanopterin <=> 5,10-Methylenetetrahydromethanopterin + Glycine + H2O (R09099, EC 2.1.2.1). Catalysed by glycine hydroxymethyltransferase: glyA.
- N-Acetyl-D-glucosamine <=> N-Acetyl-alpha-D-glucosamine 1-phosphate. N-Acetyl-D-glucosamine + ATP <=> N-Acetyl-alpha-D-glucosamine 1-phosphate + ADP (R08968, EC 2.7.1.162, 2.7.1.-). Catalysed by N-acetylmuramate 1-kinase: NIDE3389.
- Chitobiose <=> N-Acetyl-D-glucosamine. Chitobiose + H2O <=> 2 N-Acetyl-D-glucosamine (R00022, EC 3.2.1.52). Catalysed by beta-N-acetylhexosaminidase: nagZ (NIDE0246).
- Uroporphyrinogen I <=> Coproporphyrinogen I. Uroporphyrinogen I <=> Coproporphyrinogen I + 4 CO2 (R04972, EC 4.1.1.37). Catalysed by uroporphyrinogen decarboxylase: hemE.
- Hydroxyproline <=> L-1-Pyrroline-3-hydroxy-5-carboxylate. Hydroxyproline + NAD+ <=> L-1-Pyrroline-3-hydroxy-5-carboxylate + NADH + H+ (R03291, EC 1.5.1.2). Catalysed by pyrroline-5-carboxylate reductase: proC.
- Hydroxyproline <=> L-1-Pyrroline-3-hydroxy-5-carboxylate. Hydroxyproline + NADP+ <=> L-1-Pyrroline-3-hydroxy-5-carboxylate + NADPH + H+ (R03293, EC 1.5.1.2). Catalysed by pyrroline-5-carboxylate reductase: proC.
- alpha-D-Ribose 1-phosphate <=> D-Ribose 5-phosphate (R01057, EC 5.4.2.2, 5.4.2.7). Catalysed by phosphoglucomutase: pgm; phosphopentomutase: deoB (NIDE1711); phosphomannomutase / phosphoglucomutase: manB_pgm.
- UMP <=> UTP. UTP + H2O <=> UMP + Diphosphate (R00662, EC 3.6.1.9, 3.6.1.-). Catalysed by nucleoside triphosphate diphosphatase: mazG; nucleoside triphosphate pyrophosphatase: maf.
- UMP <=> Uridine. UMP + H2O <=> Uridine + Orthophosphate (R00963, EC 3.1.3.5). Catalysed by 5'/3'-nucleotidase: surE.
- UMP <=> Uracil. UMP + Diphosphate <=> Uracil + 5-Phospho-alpha-D-ribose 1-diphosphate (R00966, EC 2.4.2.9). Catalysed by pyrimidine operon attenuation protein / uracil phosphoribosyltransferase: pyrR (NIDE2538).
- Thiamin diphosphate <=> Thiamin triphosphate. Thiamin diphosphate + ADP <=> Thiamin triphosphate + AMP (R11319, EC 2.7.4.3). Catalysed by adenylate kinase: adk.
- Inositol 1-phosphate <=> myo-Inositol. Inositol 1-phosphate + H2O <=> myo-Inositol + Orthophosphate (R01185, EC 3.1.3.25). Catalysed by myo-inositol-1(or 4)-monophosphatase: suhB, NIDE4351.
- Menaquinone <=> Menaquinol. Menaquinone + H+ + NADH <=> Menaquinol + NAD+ (R02964, EC 1.6.5.2). Catalysed by NAD(P)H dehydrogenase (quinone): wrbA (NIDE3258).
- 4-Hydroxybenzaldehyde <=> 4-Cresol. 4-Cresol + 4 Oxidized azurin + H2O <=> 4-Hydroxybenzaldehyde + 4 Reduced azurin + 4 H+ (R02675, EC 1.17.9.1). Catalysed by 4-cresol dehydrogenase (hydroxylating) flavoprotein subunit: pchF (NIDE0022).
- 2-Polyprenyl-6-methoxy-1,4-benzoquinone <=> 2-Polyprenyl-3-methyl-6-methoxy-1,4-benzoquinone. 2-Polyprenyl-6-methoxy-1,4-benzoquinone + S-Adenosyl-L-methionine <=> 2-Polyprenyl-3-methyl-6-methoxy-1,4-benzoquinone + S-Adenosyl-L-homocysteine (R08774). Catalysed by demethylmenaquinone methyltransferase / 2-methoxy-6-polyprenyl-1,4-benzoquinol methylase: ubiE.
- Links Ubiquinol and Ubiquinone. 2 Ubiquinol + Oxygen + 4 H+ <=> 2 Ubiquinone + 2 H2O + 4 H+ (R11325, EC 7.1.1.7). Catalysed by cytochrome bd ubiquinol oxidase subunit I: NIDE0896, NIDE0901, cydA (NIDE2610), NIDE3296, NIDE3303; cytochrome bd ubiquinol oxidase subunit II: cydB (NIDE2609).
- L-Aspartate 4-semialdehyde <=> L-Homocysteine. Hydrogen sulfide + L-Aspartate 4-semialdehyde + 2 Reduced ferredoxin + 2 H+ <=> L-Homocysteine + H2O + 2 Oxidized ferredoxin (R12505, EC 2.8.1.16). Catalysed by L-aspartate semialdehyde sulfurtransferase ferredoxin: NIDE1240.
- meso-2,6-Diaminoheptanedioate <=> UDP-N-acetylmuramoyl-L-alanyl-gamma-D-glutamyl-meso-2,6-diaminopimelate. ATP + UDP-N-acetylmuramoyl-L-alanyl-D-glutamate + meso-2,6-Diaminoheptanedioate <=> ADP + Orthophosphate + UDP-N-acetylmuramoyl-L-alanyl-gamma-D-glutamyl-meso-2,6-diaminopimelate (R02788, EC 6.3.2.13). Catalysed by UDP-N-acetylmuramoyl-L-alanyl-D-glutamate--2,6-diaminopimelate ligase: murE (NIDE0756).
- UDP-N-acetylmuramoyl-L-alanyl-gamma-D-glutamyl-meso-2,6-diaminopimelate <=> UDP-N-acetylmuramoyl-L-alanyl-D-glutamyl-6-carboxy-L-lysyl-D-alanyl-D-alanine. ATP + UDP-N-acetylmuramoyl-L-alanyl-gamma-D-glutamyl-meso-2,6-diaminopimelate + D-Alanyl-D-alanine <=> ADP + Orthophosphate + UDP-N-acetylmuramoyl-L-alanyl-D-glutamyl-6-carboxy-L-lysyl-D-alanyl-D-alanine (R04617, EC 6.3.2.10). Catalysed by UDP-N-acetylmuramoyl-tripeptide--D-alanyl-D-alanine ligase: murF (NIDE0757).
- UDP-N-acetylmuramoyl-L-alanyl-D-glutamyl-6-carboxy-L-lysyl-D-alanyl-D-alanine <=> Undecaprenyl-diphospho-N-acetylmuramoyl-L-alanyl-D-glutamyl-meso-2,6-diaminopimeloyl-D-alanyl-D-alanine. UDP-N-acetylmuramoyl-L-alanyl-D-glutamyl-6-carboxy-L-lysyl-D-alanyl-D-alanine + di-trans,poly-cis-Undecaprenyl phosphate <=> UMP + Undecaprenyl-diphospho-N-acetylmuramoyl-L-alanyl-D-glutamyl-meso-2,6-diaminopimeloyl-D-alanyl-D-alanine (R05630, EC 2.7.8.13). Catalysed by phospho-N-acetylmuramoyl-pentapeptide-transferase: mraY (NIDE0758).
- Undecaprenyl-diphospho-N-acetylmuramoyl-L-alanyl-D-glutamyl-meso-2,6-diaminopimeloyl-D-alanyl-D-alanine <=> Undecaprenyl-diphospho-N-acetylmuramoyl-(N-acetylglucosamine)-L-alanyl-D-glutamyl-meso-2,6-diaminopimeloyl-D-alanyl-D-alanine. Undecaprenyl-diphospho-N-acetylmuramoyl-L-alanyl-D-glutamyl-meso-2,6-diaminopimeloyl-D-alanyl-D-alanine + UDP-N-acetyl-alpha-D-glucosamine <=> Undecaprenyl-diphospho-N-acetylmuramoyl-(N-acetylglucosamine)-L-alanyl-D-glutamyl-meso-2,6-diaminopimeloyl-D-alanyl-D-alanine + UDP (R05032, EC 2.4.1.227). Catalysed by UDP-N-acetylglucosamine--N-acetylmuramyl-(pentapeptide) pyrophosphoryl-undecaprenol N-acetylglucosamine transferase: murG (NIDE0761).
- UDP-glucose <=> D-Glucose 1-phosphate. UDP-glucose + H2O <=> UMP + D-Glucose 1-phosphate (R00287, EC 3.6.1.9). Catalysed by nucleoside triphosphate diphosphatase: mazG.

The pathway described above: Metabolic pathways - Nitrospira defluvii
KEGG pathway nde01100
